KBase model GCF_001586215.1: Reactions with no subsystem (part 2 of 2)
Organism: Corynebacterium simulans
185 reactions and 170 genes.

82. D-glucose-6-phosphate aldose-ketose-isomerase, EC 5.3.1.9
   D-glucose-6-phosphate <=> D-fructose-6-phosphate  (cytosol)
   Genes: WM42_RS02710

83. 2-Acetolactate methylmutase, EC 5.4.99.3
   ALCTT <=> 2-Oxo-3-hydroxyisovalerate  (cytosol)
   Genes: WM42_RS01050

84. isopentadecanoyl-lipoteichoic acid synthesis (n=24), linked, N-acetylglucosamine substituted, EC 2.7.8.-
   24 UDP-N-acetylglucosamine + Isopentadecanoyllipoteichoic acid (n=24), linked, unsubstituted <=> 24 UDP + Isopentadecanoyllipoteichoic acid (n=24), linked, N-acetyl-D-glucosamine  (cytosol)
   Genes: WM42_RS01355

85. rxn04132
   H2O + 5-Hydroxyisourate => CO2 + H+ + (R)-Allantoin  (cytosol)

86. sulphite reductase, EC 1.8.7.1
   3 H2O + H2S + 3 Oxidizedferredoxin <=> 6 H+ + Sulfite + 3 Reducedferredoxin  (cytosol)
   Genes: WM42_RS03385

87. isoheptadecanoyl-lipoteichoic acid synthesis (n=24), linked, N-acetylglucosamine substituted, EC 2.7.8.-
   24 UDP-N-acetylglucosamine + Isoheptadecanoyllipoteichoic acid (n=24), linked, unsubstituted <=> 24 UDP + Isoheptadecanoyllipoteichoic acid (n=24), linked, N-acetyl-D-glucosamine  (cytosol)
   Genes: WM42_RS01355

88. FACOAL140(ISO), EC 6.2.1.3
   ATP + CoA + fa1 => PPi + AMP + fa1coa  (cytosol)
   Genes: WM42_RS05155 and WM42_RS05160 and WM42_RS10315 and WM42_RS05350 and WM42_RS05145 and WM42_RS06635

89. isotetradecanoyl-1-acylglycerol-3-phosphate O-acyltransferase, EC 2.3.1.51
   fa1coa + 1-isotetradecanoyl-sn-glycerol 3-phosphate => CoA + H+ + 1,2-diisotetradecanoyl-sn-glycerol 3-phosphate  (cytosol)
   Genes: WM42_RS07830 and WM42_RS10965

90. isotetradecanoyl-phosphatidate cytidylyltransferase, EC 2.7.7.41
   CTP + 1,2-diisotetradecanoyl-sn-glycerol 3-phosphate <=> PPi + H+ + CDP-1,2-diisotetradecanoylglycerol  (cytosol)
   Genes: WM42_RS11625

91. isotetradecanoyl-CDPdiacylglycerol:sn-glycerol-3-phosphate 3-phosphatidyltransferase, EC 2.7.8.5
   Glycerol-3-phosphate + CDP-1,2-diisotetradecanoylglycerol <=> CMP + Diisotetradecanoylphosphatidylglycerophosphate  (cytosol)
   Genes: WM42_RS12415 and WM42_RS11860

92. isotetradecanoyl-lipoteichoic acid synthesis (n=24), linked, glucose substituted, EC 2.4.1.52
   24 UDP-glucose + Isotetradecanoyllipoteichoic acid (n=24), linked, unsubstituted <=> 24 UDP + Isotetradecanoyllipoteichoic acid (n=24), linked, glucose substituted  (cytosol)
   Genes: WM42_RS10955

93. Nitrous-oxide:(acceptor) oxidoreductase (NO-forming), EC 1.7.99.7
   Quinol + 2 NO <=> H2O + Chinone + Nitrous oxide  (cytosol)
   Genes: WM42_RS04075

94. Glycerone phosphate phosphohydrolase (alkaline optimum), EC 3.1.3.1, 3.1.3.2
   H2O + Glycerone-phosphate => Phosphate + Glycerone  (cytosol)
   Genes: WM42_RS11205 and WM42_RS07340

95. FACOAL170(ISO), EC 6.2.1.3
   ATP + CoA + fa11 => PPi + AMP + fa11coa  (cytosol)
   Genes: WM42_RS05155 and WM42_RS05160 and WM42_RS10315 and WM42_RS05350 and WM42_RS05145 and WM42_RS06635

96. isoheptadecanoyl-1-acylglycerol-3-phosphate O-acyltransferase, EC 2.3.1.51
   fa11coa + 1-isoheptadecanoyl-sn-glycerol 3-phosphate => CoA + H+ + 1,2-diisoheptadecanoyl-sn-glycerol 3-phosphate  (cytosol)
   Genes: WM42_RS07830 and WM42_RS10965

97. isoheptadecanoyl-phosphatidate cytidylyltransferase, EC 2.7.7.41
   CTP + 1,2-diisoheptadecanoyl-sn-glycerol 3-phosphate <=> PPi + H+ + CDP-1,2-diisoheptadecanoylglycerol  (cytosol)
   Genes: WM42_RS11625

98. isoheptadecanoyl-CDPdiacylglycerol:sn-glycerol-3-phosphate 3-phosphatidyltransferase, EC 2.7.8.5
   Glycerol-3-phosphate + CDP-1,2-diisoheptadecanoylglycerol <=> CMP + Diisoheptadecanoylphosphatidylglycerophosphate  (cytosol)
   Genes: WM42_RS12415 and WM42_RS11860

99. isoheptadecanoyl-Phosphatidylglycerophosphate phosphohydrolase, EC 3.1.3.27
   H2O + Diisoheptadecanoylphosphatidylglycerophosphate => Phosphate + H+ + Diisoheptadecanoylphosphatidylglycerol  (cytosol)

100. isoheptadecanoyl-CDPdiacylglycerol-serine O-phosphatidyltransferase, EC 2.7.8.8
   L-Serine + CDP-1,2-diisoheptadecanoylglycerol => CMP + 2 H+ + Diisoheptadecanoylphosphatidylserine  (cytosol)

101. isoheptadecanoyl-phosphatidylserine decarboxylase, EC 4.1.1.65
   2 H+ + Diisoheptadecanoylphosphatidylserine => CO2 + Diisoheptadecanoylphosphatidylethanolamine  (cytosol)

102. isoheptadecanoyl-glycerol-3-phosphate O-acyltransferase, EC 2.3.1.15
   Glycerol-3-phosphate + fa11coa => CoA + 1-isoheptadecanoyl-sn-glycerol 3-phosphate  (cytosol)

103. isohexadecanoyl-lipoteichoic acid synthesis (n=24), linked, glucose substituted, EC 2.4.1.52
   24 UDP-glucose + Isohexadecanoyllipoteichoic acid (n=24), linked, unsubstituted <=> 24 UDP + Isohexadecanoyllipoteichoic acid (n=24), linked, glucose substituted  (cytosol)
   Genes: WM42_RS10955

104. isoheptadecanoyl-lipoteichoic acid synthesis (n=24), linked, glucose substituted, EC 2.4.1.52
   24 UDP-glucose + Isoheptadecanoyllipoteichoic acid (n=24), linked, unsubstituted <=> 24 UDP + Isoheptadecanoyllipoteichoic acid (n=24), linked, glucose substituted  (cytosol)
   Genes: WM42_RS10955

105. stearoyl-lipoteichoic acid synthesis (n=24), linked, N-acetylglucosamine substituted, EC 2.7.8.-
   24 UDP-N-acetylglucosamine + Stearoyllipoteichoic acid (n=24), linked, unsubstituted <=> 24 UDP + Stearoyllipoteichoic acid (n=24), linked, N-acetyl-D-glucosamine  (cytosol)
   Genes: WM42_RS01355

106. FACOAL150(ISO), EC 6.2.1.3
   ATP + CoA + fa3 => PPi + AMP + fa3coa  (cytosol)
   Genes: WM42_RS05155 and WM42_RS05160 and WM42_RS10315 and WM42_RS05350 and WM42_RS05145 and WM42_RS06635

107. isopentadecanoyl-1-acylglycerol-3-phosphate O-acyltransferase, EC 2.3.1.51
   fa3coa + 1-isopentadecanoyl-sn-glycerol 3-phosphate => CoA + H+ + 1,2-diisopentadecanoyl-sn-glycerol 3-phosphate  (cytosol)
   Genes: WM42_RS07830 and WM42_RS10965

108. isopentadecanoyl-phosphatidate cytidylyltransferase, EC 2.7.7.41
   CTP + 1,2-diisopentadecanoyl-sn-glycerol 3-phosphate <=> PPi + H+ + CDP-1,2-diisopentadecanoylglycerol  (cytosol)
   Genes: WM42_RS11625

109. isopentadecanoyl-CDPdiacylglycerol:sn-glycerol-3-phosphate 3-phosphatidyltransferase, EC 2.7.8.5
   Glycerol-3-phosphate + CDP-1,2-diisopentadecanoylglycerol <=> CMP + Diisopentadecanoylphosphatidylglycerophosphate  (cytosol)
   Genes: WM42_RS12415 and WM42_RS11860

110. Dihydrolipoamide:NAD+ oxidoreductase, EC 1.8.1.4
   NAD + Dihydrolipoamide <=> NADH + H+ + Lipoamide  (cytosol)
   Genes: WM42_RS05295 and WM42_RS03930

111. isohexadecanoyl-lipoteichoic acid synthesis (n=24), linked, N-acetylglucosamine substituted, EC 2.7.8.-
   24 UDP-N-acetylglucosamine + Isohexadecanoyllipoteichoic acid (n=24), linked, unsubstituted <=> 24 UDP + Isohexadecanoyllipoteichoic acid (n=24), linked, N-acetyl-D-glucosamine  (cytosol)
   Genes: WM42_RS01355

112. myristoyl-1-acylglycerol-3-phosphate O-acyltransferase, EC 2.3.1.51
   H+ + Myristoyl-CoA + 1-tetradecanoyl-sn-glycerol 3-phosphate => CoA + 1,2-ditetradecanoyl-sn-glycerol 3-phosphate  (cytosol)
   Genes: WM42_RS07830 and WM42_RS10965

113. 6-methyl-3-oxo-heptanoyl-ACP:NADP+ oxidoreductase, EC 1.1.1.0
   NADPH + H+ + 6-methyl-3-oxo-heptanoyl-ACP <=> NADP + 6-methyl-3-hydroxy-heptanoyl-ACP  (cytosol)
   Genes: WM42_RS08945 and WM42_RS09540

114. 1,4-alpha-glucan-branching enzyme
   Phosphate + Glycogen <=> Glucose-1-phosphate + glycogen(n-1)  (cytosol)
   Genes: WM42_RS11350

115. rxn04133
   H2O + 5-Hydroxyisourate => CO2 + H+ + Allantoin  (cytosol)

116. Acetamide amidohydrolase, EC 3.5.1.4
   H2O + Acetamide => NH3 + Acetate  (cytosol)
   Genes: WM42_RS08175

117. stearoyl-lipoteichoic acid synthesis (n=24), linked, glucose substituted, EC 2.4.1.52
   24 UDP-glucose + Stearoyllipoteichoic acid (n=24), linked, unsubstituted <=> 24 UDP + Stearoyllipoteichoic acid (n=24), linked, glucose substituted  (cytosol)
   Genes: WM42_RS10955

118. myristoyl-lipoteichoic acid synthesis (n=24), linked, N-acetylglucosamine substituted, EC 2.7.8.-
   24 UDP-N-acetylglucosamine + Myristoyllipoteichoic acid (n=24), linked, unsubstituted <=> 24 UDP + Myristoyllipoteichoic acid (n=24), linked, N-acetyl-D-glucosamine  (cytosol)
   Genes: WM42_RS01355

119. protein-dithiol:NADP+ oxidoreductase, EC 1.8.1.8
   NADP + Protein dithiol <=> NADPH + H+ + Protein disulfide  (cytosol)
   Genes: WM42_RS02380 and WM42_RS04195 and WM42_RS01855 and WM42_RS07030 and WM42_RS07530 and WM42_RS11640 and WM42_RS09145 and WM42_RS02510

120. Cystathionine L-homocysteine-lyase (deaminating), EC 4.4.1.8
   H2O + Cystathionine => NH3 + Pyruvate + Homocysteine  (cytosol)
   Genes: WM42_RS10285

121. 2-Acetolactate pyruvate-lyase (carboxylating), EC 2.2.1.6
   TPP + ALCTT <=> Pyruvate + 2-Hydroxyethyl-ThPP  (cytosol)
   Genes: WM42_RS01060 and WM42_RS01055

122. (S)-2-Aceto-2-hydroxybutanoate pyruvate-lyase (carboxylating), EC 2.2.1.6
   2-Oxobutyrate + 2-Hydroxyethyl-ThPP <=> TPP + 2-Aceto-2-hydroxybutanoate  (cytosol)
   Genes: WM42_RS01060 and WM42_RS01055

123. 12-methyl-3-oxo-tridecanoyl-ACP:NADP+ oxidoreductase, EC 1.1.1.0
   NADPH + H+ + 12-methyl-3-oxo-tridecanoyl-ACP <=> NADP + 12-methyl-3-hydroxy-tridecanoyl-ACP  (cytosol)
   Genes: WM42_RS08945 and WM42_RS09540

124. isotetradecanoyl-lipoteichoic acid synthesis (n=24), linked, N-acetylglucosamine substituted, EC 2.7.8.-
   24 UDP-N-acetylglucosamine + Isotetradecanoyllipoteichoic acid (n=24), linked, unsubstituted <=> 24 UDP + Isotetradecanoyllipoteichoic acid (n=24), linked, N-acetyl-D-glucosamine  (cytosol)
   Genes: WM42_RS01355

125. palmitoyl-1-acylglycerol-3-phosphate O-acyltransferase, EC 2.3.1.51
   Palmitoyl-CoA + 1-hexadecanoyl-sn-glycerol 3-phosphate => CoA + 1,2-dihexadecanoyl-sn-glycerol 3-phosphate  (cytosol)
   Genes: WM42_RS07830 and WM42_RS10965

126. Adenosine 3',5'-bisphosphate 3'-phosphohydrolase, EC 3.1.3.7
   H2O + Adenosine 3-5-bisphosphate => Phosphate + AMP  (cytosol)

127. (S)-2-methylbutanoyl-CoA:oxygen 2,3-oxidoreductase, EC 1.3.99.2
   2 H2O + 2 Tiglyl-CoA => O2 + 2 2-Methylbutyryl-CoA  (cytosol)

128. 2-methylbutanoyl-CoA:[acyl-carrier-protein] transferase, EC 2.3.1.0
   2-Methylbutyryl-CoA + ACP => CoA + H+ + 2-methylbutyryl-ACP  (cytosol)

129. 4-methyl-3-oxo-hexanoyl-ACP:malonyl-[acyl-carrier-protein] C-acyltransferase (decarboxylating), EC 2.3.1.0
   Malonyl-acyl-carrierprotein- + 2-methylbutyryl-ACP => CO2 + ACP + 4-methyl-3-oxo-hexanoyl-ACP  (cytosol)

130. [Acyl-carrier-protein] acetyltransferase
   Myristoyl-CoA + ACP => CoA + Myristoyl-ACP  (cytosol)

131. 3-methylbutanoyl-CoA:[acyl-carrier-protein] transferase, EC 2.3.1.0
   Isovaleryl-CoA + ACP => CoA + H+ + isovaleryl-ACP  (cytosol)

132. 3-methylbutanoyl-ACP:malonyl-[acyl-carrier-protein] C-acyltransferase (decarboxylating), EC 2.3.1.0
   Malonyl-acyl-carrierprotein- + isovaleryl-ACP => CO2 + ACP + 5-methyl-3-oxo-hexanoyl-ACP  (cytosol)

133. 5-methyl-3-oxo-hexanoyl-ACP:NADP+ oxidoreductase, EC 1.1.1.0
   NADPH + H+ + 5-methyl-3-oxo-hexanoyl-ACP <=> NADP + 5-methyl-3-hydroxy-hexanoyl-ACP  (cytosol)
   Genes: WM42_RS08945 and WM42_RS09540

134. 5-methyl-3-hydroxy-hexanoyl-ACP hydro-lyase, EC 4.2.1.0
   5-methyl-3-hydroxy-hexanoyl-ACP => H2O + 5-methyl-trans-hex-2-enoyl-ACP  (cytosol)

135. 5-methyl-trans-hex-2-enoyl-ACP:NAD+ oxidoreductase (A-specific), EC 1.3.1.0
   NADH + H+ + 5-methyl-trans-hex-2-enoyl-ACP => NAD + 5-methyl-hexanoyl-ACP  (cytosol)

136. 5-methyl-hexanoyl-ACP:malonyl-[acyl-carrier-protein] C-acyltransferase (decarboxylating), EC 2.3.1.0
   Malonyl-acyl-carrierprotein- + 5-methyl-hexanoyl-ACP => CO2 + ACP + 7-methyl-3-oxo-octanoyl-ACP  (cytosol)

137. 7-methyl-3-oxo-octanoyl-ACP:NADP+ oxidoreductase, EC 1.1.1.0
   NADPH + H+ + 7-methyl-3-oxo-octanoyl-ACP <=> NADP + 7-methyl-3-hydroxy-octanoyl-ACP  (cytosol)
   Genes: WM42_RS08945 and WM42_RS09540

138. 7-methyl-3-hydroxy-octanoyl-ACP hydro-lyase, EC 4.2.1.0
   7-methyl-3-hydroxy-octanoyl-ACP => H2O + 7-methyl-trans-oct-2-enoyl-ACP  (cytosol)

139. 7-methyl-trans-oct-2-enoyl-ACP:NAD+ oxidoreductase (A-specific), EC 1.3.1.0
   NADH + H+ + 7-methyl-trans-oct-2-enoyl-ACP => NAD + 7-methyl-octanoyl-ACP  (cytosol)

140. 7-methyl-octanoyl-ACP:malonyl-[acyl-carrier-protein] C-acyltransferase (decarboxylating), EC 2.3.1.0
   Malonyl-acyl-carrierprotein- + 7-methyl-octanoyl-ACP => CO2 + ACP + 9-methyl-3-oxo-decanoyl-ACP  (cytosol)

141. 9-methyl-3-oxo-decanoyl-ACP:NADP+ oxidoreductase, EC 1.1.1.0
   NADPH + H+ + 9-methyl-3-oxo-decanoyl-ACP <=> NADP + 9-methyl-3-hydroxy-decanoyl-ACP  (cytosol)
   Genes: WM42_RS08945 and WM42_RS09540

142. 9-methyl-3-hydroxy-decanoyl-ACP hydro-lyase, EC 4.2.1.0
   9-methyl-3-hydroxy-decanoyl-ACP => H2O + 9-methyl-trans-dec-2-enoyl-ACP  (cytosol)

143. 9-methyl-trans-dec-2-enoyl-ACP:NAD+ oxidoreductase (A-specific), EC 1.3.1.0
   NADH + H+ + 9-methyl-trans-dec-2-enoyl-ACP => NAD + 9-methyl-decanoyl-ACP  (cytosol)

144. 9-methyl-decanoyl-ACP:malonyl-[acyl-carrier-protein] C-acyltransferase (decarboxylating), EC 2.3.1.0
   Malonyl-acyl-carrierprotein- + 9-methyl-decanoyl-ACP => CO2 + ACP + 11-methyl-3-oxo-dodecanoyl-ACP  (cytosol)

145. 11-methyl-3-oxo-dodecanoyl-ACP:NADP+ oxidoreductase, EC 1.1.1.0
   NADPH + H+ + 11-methyl-3-oxo-dodecanoyl-ACP <=> NADP + 11-methyl-3-hydroxy-dodecanoyl-ACP  (cytosol)
   Genes: WM42_RS08945 and WM42_RS09540

146. 11-methyl-3-hydroxy-dodecanoyl-ACP hydro-lyase, EC 4.2.1.0
   11-methyl-3-hydroxy-dodecanoyl-ACP => H2O + 11-methyl-trans-dodec-2-enoyl-ACP  (cytosol)

147. 11-methyl-trans-dodec-2-enoyl-ACP:NAD+ oxidoreductase (A-specific), EC 1.3.1.0
   NADH + H+ + 11-methyl-trans-dodec-2-enoyl-ACP => NAD + 11-methyl-dodecanoyl-ACP  (cytosol)

148. 11-methyl-dodecanoyl-ACP:malonyl-[acyl-carrier-protein] C-acyltransferase (decarboxylating), EC 2.3.1.0
   Malonyl-acyl-carrierprotein- + 11-methyl-dodecanoyl-ACP => CO2 + ACP + 13-methyl-3-oxo-tetra-decanoyl-ACP  (cytosol)

149. 13-methyl-3-oxo-tetra-decanoyl-ACP:NADP+ oxidoreductase, EC 1.1.1.0
   NADPH + H+ + 13-methyl-3-oxo-tetra-decanoyl-ACP <=> NADP + 13-methyl-3-hydroxy-tetra-decanoyl-ACP  (cytosol)
   Genes: WM42_RS08945 and WM42_RS09540

150. 13-methyl-3-hydroxy-tetra-decanoyl-ACP hydro-lyase, EC 4.2.1.0
   13-methyl-3-hydroxy-tetra-decanoyl-ACP => H2O + 13-methyl-trans-tetra-dec-2-enoyl-ACP  (cytosol)

151. 13-methyl-trans-tetra-dec-2-enoyl-ACP:NAD+ oxidoreductase (A-specific), EC 1.3.1.0
   NADH + H+ + 13-methyl-trans-tetra-dec-2-enoyl-ACP => NAD + 13-methyl-tetra-decanoyl-ACP  (cytosol)

152. 13-methyl-tetra-decanoyl-ACP:malonyl-[acyl-carrier-protein] C-acyltransferase (decarboxylating), EC 2.3.1.0
   Malonyl-acyl-carrierprotein- + 13-methyl-tetra-decanoyl-ACP => CO2 + ACP + 15-methyl-3-oxo-hexa-decanoyl-ACP  (cytosol)

153. 15-methyl-3-oxo-hexa-decanoyl-ACP:NADP+ oxidoreductase, EC 1.1.1.0
   NADPH + H+ + 15-methyl-3-oxo-hexa-decanoyl-ACP <=> NADP + 15-methyl-3-hydroxy-hexa-decanoyl-ACP  (cytosol)
   Genes: WM42_RS08945 and WM42_RS09540

154. 15-methyl-3-hydroxy-hexa-decanoyl-ACP hydro-lyase, EC 4.2.1.0
   15-methyl-3-hydroxy-hexa-decanoyl-ACP => H2O + 15-methyl-trans-hexa-dec-2-enoyl-ACP  (cytosol)

155. 15-methyl-trans-hexa-dec-2-enoyl-ACP:NAD+ oxidoreductase (A-specific), EC 1.3.1.0
   NADH + H+ + 15-methyl-trans-hexa-dec-2-enoyl-ACP => NAD + 15-methyl-hexa-decanoyl-ACP  (cytosol)

156. 15-methyl-hexa-decanoyl-ACP:[acyl-carrier-protein] transferase, EC 2.3.1.0
   CoA + 2 H+ + 15-methyl-hexa-decanoyl-ACP => fa11coa + ACP  (cytosol)

157. 4-methyl-3-oxo-hexanoyl-ACP:NADP+ oxidoreductase, EC 1.1.1.0
   NADPH + H+ + 4-methyl-3-oxo-hexanoyl-ACP <=> NADP + 4-methyl-3-hydroxy-hexanoyl-ACP  (cytosol)
   Genes: WM42_RS08945 and WM42_RS09540

158. 4-methyl-3-hydroxy-hexanoyl-ACP hydro-lyase, EC 4.2.1.0
   4-methyl-3-hydroxy-hexanoyl-ACP => H2O + 4-methyl-trans-hex-2-enoyl-ACP  (cytosol)

159. 4-methyl-trans-hex-2-enoyl-ACP:NAD+ oxidoreductase (A-specific), EC 1.3.1.0
   NADH + H+ + 4-methyl-trans-hex-2-enoyl-ACP => NAD + 4-methyl-hexanoyl-ACP  (cytosol)

160. 4-methyl-hexanoyl-ACP:malonyl-[acyl-carrier-protein] C-acyltransferase (decarboxylating), EC 2.3.1.0
   Malonyl-acyl-carrierprotein- + 4-methyl-hexanoyl-ACP => CO2 + ACP + 6-methyl-3-oxo-octanoyl-ACP  (cytosol)

161. 6-methyl-3-oxo-octanoyl-ACP:NADP+ oxidoreductase, EC 1.1.1.0
   NADPH + H+ + 6-methyl-3-oxo-octanoyl-ACP <=> NADP + 6-methyl-3-hydroxy-octanoyl-ACP  (cytosol)
   Genes: WM42_RS08945 and WM42_RS09540

162. 6-methyl-3-hydroxy-octanoyl-ACP hydro-lyase, EC 4.2.1.0
   6-methyl-3-hydroxy-octanoyl-ACP => H2O + 6-methyl-trans-oct-2-enoyl-ACP  (cytosol)

163. 6-methyl-trans-oct-2-enoyl-ACP:NAD+ oxidoreductase (A-specific), EC 1.3.1.0
   NADH + H+ + 6-methyl-trans-oct-2-enoyl-ACP => NAD + 6-methyl-octanoyl-ACP  (cytosol)

164. 6-methyl-octanoyl-ACP:malonyl-[acyl-carrier-protein] C-acyltransferase (decarboxylating), EC 2.3.1.0
   Malonyl-acyl-carrierprotein- + 6-methyl-octanoyl-ACP => CO2 + ACP + 8-methyl-3-oxo-decanoyl-ACP  (cytosol)

165. 8-methyl-3-oxo-decanoyl-ACP:NADP+ oxidoreductase, EC 1.1.1.0
   NADPH + H+ + 8-methyl-3-oxo-decanoyl-ACP <=> NADP + 8-methyl-3-hydroxy-decanoyl-ACP  (cytosol)
   Genes: WM42_RS08945 and WM42_RS09540

166. 8-methyl-3-hydroxy-decanoyl-ACP hydro-lyase, EC 4.2.1.0
   8-methyl-3-hydroxy-decanoyl-ACP => H2O + 8-methyl-trans-dec-2-enoyl-ACP  (cytosol)

167. 8-methyl-trans-dec-2-enoyl-ACP:NAD+ oxidoreductase (A-specific), EC 1.3.1.0
   NADH + H+ + 8-methyl-trans-dec-2-enoyl-ACP => NAD + 8-methyl-decanoyl-ACP  (cytosol)

168. 8-methyl-decanoyl-ACP:malonyl-[acyl-carrier-protein] C-acyltransferase (decarboxylating), EC 2.3.1.0
   Malonyl-acyl-carrierprotein- + 8-methyl-decanoyl-ACP => CO2 + ACP + 10-methyl-3-oxo-dodecanoyl-ACP  (cytosol)

169. 10-methyl-3-oxo-dodecanoyl-ACP:NADP+ oxidoreductase, EC 1.1.1.0
   NADPH + H+ + 10-methyl-3-oxo-dodecanoyl-ACP <=> NADP + 10-methyl-3-hydroxy-dodecanoyl-ACP  (cytosol)
   Genes: WM42_RS08945 and WM42_RS09540

170. 10-methyl-3-hydroxy-dodecanoyl-ACP hydro-lyase, EC 4.2.1.0
   10-methyl-3-hydroxy-dodecanoyl-ACP => H2O + 10-methyl-trans-dodec-2-enoyl-ACP  (cytosol)

171. 10-methyl-trans-dodec-2-enoyl-ACP:NAD+ oxidoreductase (A-specific), EC 1.3.1.0
   NADH + H+ + 10-methyl-trans-dodec-2-enoyl-ACP => NAD + 10-methyl-dodecanoyl-ACP  (cytosol)

172. 10-methyl-dodecanoyl-ACP:malonyl-[acyl-carrier-protein] C-acyltransferase (decarboxylating), EC 2.3.1.0
   Malonyl-acyl-carrierprotein- + 10-methyl-dodecanoyl-ACP => CO2 + ACP + 12-methyl-3-oxo-tetra-decanoyl-ACP  (cytosol)

173. 12-methyl-3-oxo-tetra-decanoyl-ACP:NADP+ oxidoreductase, EC 1.1.1.0
   NADPH + H+ + 12-methyl-3-oxo-tetra-decanoyl-ACP <=> NADP + 12-methyl-3-hydroxy-tetra-decanoyl-ACP  (cytosol)
   Genes: WM42_RS08945 and WM42_RS09540

174. 12-methyl-3-hydroxy-tetra-decanoyl-ACP hydro-lyase, EC 4.2.1.0
   12-methyl-3-hydroxy-tetra-decanoyl-ACP => H2O + 12-methyl-trans-tetra-dec-2-enoyl-ACP  (cytosol)

175. 12-methyl-trans-tetra-dec-2-enoyl-ACP:NAD+ oxidoreductase (A-specific), EC 1.3.1.0
   NADH + H+ + 12-methyl-trans-tetra-dec-2-enoyl-ACP => NAD + 12-methyl-tetra-decanoyl-ACP  (cytosol)

176. 12-methyl-tetra-decanoyl-ACP:malonyl-[acyl-carrier-protein] C-acyltransferase (decarboxylating), EC 2.3.1.0
   Malonyl-acyl-carrierprotein- + 12-methyl-tetra-decanoyl-ACP => CO2 + ACP + 14-methyl-3-oxo-hexa-decanoyl-ACP  (cytosol)

177. 14-methyl-3-oxo-hexa-decanoyl-ACP:NADP+ oxidoreductase, EC 1.1.1.0
   NADPH + H+ + 14-methyl-3-oxo-hexa-decanoyl-ACP <=> NADP + 14-methyl-3-hydroxy-hexa-decanoyl-ACP  (cytosol)
   Genes: WM42_RS08945 and WM42_RS09540

178. 14-methyl-3-hydroxy-hexa-decanoyl-ACP hydro-lyase, EC 4.2.1.0
   14-methyl-3-hydroxy-hexa-decanoyl-ACP => H2O + 14-methyl-trans-hexa-dec-2-enoyl-ACP  (cytosol)

179. 14-methyl-trans-hexa-dec-2-enoyl-ACP:NAD+ oxidoreductase (A-specific), EC 1.3.1.0
   NADH + H+ + 14-methyl-trans-hexa-dec-2-enoyl-ACP => NAD + 14-methyl-hexa-decanoyl-ACP  (cytosol)

180. 14-methyl-hexa-decanoyl-ACP:[acyl-carrier-protein] transferase, EC 2.3.1.0
   CoA + 2 H+ + 14-methyl-hexa-decanoyl-ACP => fa12coa + ACP  (cytosol)

181. 2-octaprenyl-6-methoxyphenol hydroxylase
   O2 + 2-Octaprenyl-6-methoxyphenol => H2O + 2-Octaprenyl-6-methoxy-1,4-benzoquinone  (cytosol)

182. 2-octaprenylphenol hydroxylase
   O2 + 2 2-Octaprenylphenol => 2 2-Octaprenyl-6-hydroxyphenol  (cytosol)

183. S-Adenosyl-L-methionine hydrolase, EC 3.3.1.2
   H+ + 5-Methylthioadenosine + L-Homoserine => H2O + S-Adenosyl-L-methionine  (cytosol)

184. peptide-methionine:thioredoxin-disulfide S-oxidoreductase, EC 1.8.4.12
   H2O + trdox + Peptide-L-methionine <=> trdrd + Peptide-L-methionine (R)-S-oxide  (cytosol)
   Genes: WM42_RS12335

185. hydrogen peroxide reductase (thioredoxin), EC 1.11.1.-
   H2O2 + trdrd => 2 H2O + trdox  (cytosol)
   Genes: WM42_RS07610 and WM42_RS06975